D-Amino acid metabolism - Lactococcus lactis subsp. lactis KLDS 4.0325
KEGG pathway lld00470
Organism: Lactococcus lactis subsp. lactis KLDS 4.0325 (Prokaryotes > Bacteria > Bacilli > Lactococcus)
Projected from a reference pathway through KEGG orthologs, so not all of it need apply to this organism.
Class: Metabolism > Metabolism of other amino acids

[Reactions]
- L-Alanine <=> D-Alanine (R00401, EC 5.1.1.1). Catalysed by alanine racemase: P620_04575.
- D-Alanine => D-Alanyl-D-alanine. ATP + 2 D-Alanine <=> ADP + Orthophosphate + D-Alanyl-D-alanine (R01150, EC 6.3.2.4). Catalysed by D-alanine-D-alanine ligase: P620_02150.
- D-Alanine => O-D-Alanyl-poly(ribitol phosphate). ATP + D-Alanine + Poly(ribitol phosphate) <=> AMP + Diphosphate + O-D-Alanyl-poly(ribitol phosphate) (R02718, EC 6.1.1.13). Catalysed by D-alanine--poly(phosphoribitol) ligase subunit 1: dltA (P620_07150); D-alanine--poly(phosphoribitol) ligase subunit 2: P620_07140.
- L-Aspartate <=> D-Aspartate (R00491, EC 5.1.1.13). Catalysed by aspartate racemase: P620_13185.
- D-Glutamine => D-Glutamate. D-Glutamine + H2O <=> D-Glutamate + Ammonia (R01579, EC 3.5.1.2). Catalysed by phosphoribosylformylglycinamidine synthase subunit PurQ / glutaminase: P620_08375.
- D-Glutamate => UDP-N-acetylmuramoyl-L-alanyl-D-glutamate. ATP + UDP-N-acetylmuramoyl-L-alanine + D-Glutamate <=> ADP + Orthophosphate + UDP-N-acetylmuramoyl-L-alanyl-D-glutamate (R02783, EC 6.3.2.9). Catalysed by UDP-N-acetylmuramoylalanine--D-glutamate ligase: P620_08670.
- L-Glutamate <=> D-Glutamate (R00260, EC 5.1.1.3). Catalysed by glutamate racemase: P620_07260.
- meso-2,6-Diaminoheptanedioate => L-Lysine. meso-2,6-Diaminoheptanedioate <=> L-Lysine + CO2 (R00451, EC 4.1.1.20). Catalysed by diaminopimelate decarboxylase: P620_07270.

[Compounds on the reference map, across all species]
Pyruvate; L-Glutamate; 2-Oxoglutarate; Oxaloacetate; Glycine; L-Alanine; L-Lysine; L-Aspartate; L-Arginine; L-Glutamine; L-Serine; L-Methionine; L-Ornithine; L-Phenylalanine; Acetaldehyde; L-Cysteine; D-Alanine; Putrescine; L-Histidine; L-Proline; Phenylpyruvate; L-Threonine; D-Glutamate; D-Aspartate; 5-Aminopentanoate; 2,5-Dioxopentanoate; D-Ornithine; N-Acetyl-L-glutamate; LL-2,6-Diaminoheptanedioate; meso-2,6-Diaminoheptanedioate; UDP-N-acetylmuramoyl-L-alanyl-D-glutamate; D-Lysine; D-Serine; D-Proline; D-Arginine; D-Cysteine; D-Glutamine; D-Threonine; D-Methionine; D-Alanyl-D-alanine; 5-Amino-2-oxopentanoic acid; Hydroxyproline; 4-Methylthio-2-oxobutanoic acid; Bacitracin; Cadaverine; D-Lombricine; 5-Oxo-D-proline; D-Phenylalanine; N-Phospho-D-lombricine; 6-Amino-2-oxohexanoate; 2-Amino-4-oxopentanoic acid; cis-4-Hydroxy-D-proline; 1-Pyrroline-2-carboxylate; 5-Guanidino-2-oxopentanoate; 5-D-Glutamyl-D-glutamyl-peptide; (2R,4S)-2,4-Diaminopentanoate; O-D-Alanyl-poly(ribitol phosphate); 1-Pyrroline-4-hydroxy-2-carboxylate; D-Alanyl-alanyl-poly(glycerolphosphate); (2R,5S)-2,5-Diaminohexanoate; N-Acetyl-D-phenylalanine; 2-Amino-5-oxohexanoate; Linatine; 2-Oxo-4-hydroxy-5-aminovalerate; Pyrrole-2-carboxylate; D-Histidine; Staphylopine; (2S)-2-Amino-4-{[(1R)-1-carboxy-2-(1H-imidazol-4-yl)ethyl]amino}butanoate; N-Acetyl-D-glutamate

[Related pathways]
- Glycolysis / Gluconeogenesis; Citrate cycle (TCA cycle); Alanine, aspartate and glutamate metabolism; Glycine, serine and threonine metabolism; Cysteine and methionine metabolism; Lysine biosynthesis; Lysine degradation; Arginine and proline metabolism; Histidine metabolism; Phenylalanine metabolism; Peptidoglycan biosynthesis; Pyruvate metabolism
